Transport reactions in Homo sapiens (part 12 of 19)
Subsystem of blankName (QuantitativeBiology/ai-hackathon-humangem), a genome-scale metabolic model of Homo sapiens. It holds 4157 reactions and 563 genes.

- N-acetylgalactosamine [cytosol] ⇌ N-acetylgalactosamine [Golgi apparatus]. MAR08193, no gene assigned.
- N-acetylgalactosamine [cytosol] → N-acetylgalactosamine [extracellular]. N-Acetylgalactosamine Export, no gene assigned. PMID 25901891.
- dAMP [cytosol] ⇌ dAMP [lysosome]. MAR08491, no gene assigned.
- maltose [cytosol] ⇌ maltose [lysosome]. MAR08588, no gene assigned.
- maltotriose [cytosol] ⇌ maltotriose [lysosome]. MAR08590, no gene assigned.
- methanol [cytosol] ⇌ methanol [lysosome]. MAR08753, no gene assigned.
- galactose [lysosome] → galactose [cytosol]. MAR08765, no gene assigned.
- galactose [cytosol] ⇌ galactose [extracellular]. MAR04858, encoded by SLC2A3 or SLC2A1 or SLC2A8 or SLC2A2 or SLC2A10. PMID 11780753, 11882499, 12750891, 16669350, 1701966, 3399500.
- galactose [extracellular] + Na+ [extracellular] → galactose [cytosol] + Na+ [cytosol]. MAR08876, encoded by SLC5A9.
- galactose [extracellular] + 2 H+ [extracellular] ⇌ galactose [cytosol] + 2 H+ [cytosol]. D-Galactose Transport via Proton Symport (EC 2.4.1.92), encoded by SLC5A1. PMID 11024018, 11034615, 12748858, 2490366, 8063771.
- galactose [extracellular] + 2 Na+ [extracellular] → galactose [cytosol] + 2 Na+ [cytosol]. MAR08877, encoded by SLC5A1.
- UDP [cytosol] ⇌ UDP [lysosome]. MAR08858, no gene assigned.
- 6-deoxy-L-galactose [lysosome] → 6-deoxy-L-galactose [cytosol]. MAR08875, no gene assigned.
- glucose [lysosome] → glucose [cytosol]. MAR08885, no gene assigned.
- glucose [cytosol] ⇌ glucose [extracellular]. MAR05029, encoded by SLC2A3 or SLC2A9 or SLC2A1 or SLC2A11 or SLC2A8 or SLC2A5 or SLC2A12 or SLC2A6 or SLC2A2 or SLC2A14 or SLC2A4 or SLC2A7 or SLC2A10. PMID 11780753, 11780754, 11882499, 16314530, 16669350, 9770484.
- glucose [extracellular] + Na+ [extracellular] → glucose [cytosol] + Na+ [cytosol]. MAR05450, encoded by SLC5A9 or SLC5A2 or SLC5A12 or SLC5A10 or SLC5A11. PMID 12748858.
- glucose [cytosol] ⇌ glucose [Golgi apparatus]. MAR07675, encoded by SLC2A1.
- glucose [cytosol] ⇌ glucose [endoplasmic reticulum]. MAR05027, encoded by SLC2A1. PMID 11780753, 11780754, 11882499, 16314530, 16669350, 9770484.
- glucose [endoplasmic reticulum] → glucose [extracellular]. Glucose Transport via Membrane Vesicle (EC 3.2.1.31), no gene assigned. PMID 11882499.
- glucose [extracellular] + 2 Na+ [extracellular] → glucose [cytosol] + 2 Na+ [cytosol]. MAR08884, encoded by SLC5A1.
- glucose [extracellular] + 2 H+ [extracellular] ⇌ glucose [cytosol] + 2 H+ [cytosol]. Transport of D-Glucose  via Proton Symport (EC 3.2.1.50), encoded by SLC5A1. PMID 11024018, 11034615, 12748858, 2490366, 8063771.
- H+ [cytosol] + L-iduronic acid [cytosol] ⇌ H+ [lysosome] + L-iduronic acid [lysosome]. MAR08908, encoded by SLC17A5.
- fatty acid pool [lysosome] → fatty acid pool [cytosol]. MAR09672, no gene assigned.
- fatty acid pool [cytosol] → fatty acid pool [extracellular]. MAR08720, no gene assigned.
- fatty acid pool [cytosol] ⇌ fatty acid pool [peroxisome]. fatty acid pool transport (Cytosol to Peroxisome), no gene assigned.
- CDP-diacylglycerol-LD-PI pool [lysosome] → CDP-diacylglycerol-LD-PI pool [endoplasmic reticulum]. MAR00612, no gene assigned.
- TAG-LD pool [lysosome] → TAG-LD pool [endoplasmic reticulum]. MAR05248, no gene assigned. PMID 10856719.
- TAG-LD pool [cytosol] ⇌ TAG-LD pool [endoplasmic reticulum]. MAR00664, encoded by DAGLA or DAGLB. PMID 10856719.
- PI pool [lysosome] → PI pool [endoplasmic reticulum]. MAR05250, no gene assigned.
- PI pool [cytosol] ⇌ PI pool [endoplasmic reticulum]. MAR00467, no gene assigned.
- PC-LD pool [lysosome] → PC-LD pool [endoplasmic reticulum]. MAR05251, no gene assigned.
- PC-LD pool [cytosol] ⇌ PC-LD pool [endoplasmic reticulum]. MAR00461, encoded by PCTP.
- PE-LD pool [lysosome] → PE-LD pool [endoplasmic reticulum]. MAR05252, no gene assigned.
- 2 PE-LD pool [cytosol] ⇌ 2 PE-LD pool [endoplasmic reticulum]. Transport of Lysophosphatidylethanolamine, encoded by FABP1. PMID 9555061, 18511927, 9054409, 9082452, 19019918. https://doi.org/doi:10.7282/T3VX0GPX
- PS-LD pool [lysosome] → PS-LD pool [endoplasmic reticulum]. MAR05253, no gene assigned.
- PS-LD pool [cytosol] ⇌ PS-LD pool [endoplasmic reticulum]. MAR00466, no gene assigned.
- 2-lysolecithin pool [lysosome] → 2-lysolecithin pool [endoplasmic reticulum]. MAR05255, no gene assigned.
- 2-lysolecithin pool [cytosol] ⇌ 2-lysolecithin pool [endoplasmic reticulum]. MAR00462, no gene assigned.
- (10Z)-heptadecenoic acid [lysosome] → (10Z)-heptadecenoic acid [cytosol]. MAR09738, no gene assigned.
- (11Z,14Z)-eicosadienoic acid [lysosome] → (11Z,14Z)-eicosadienoic acid [cytosol]. MAR09739, no gene assigned.
- (11Z,14Z,17Z)-eicosatrienoic acid [lysosome] → (11Z,14Z,17Z)-eicosatrienoic acid [cytosol]. MAR09740, no gene assigned.
- (13Z)-eicosenoic acid [lysosome] → (13Z)-eicosenoic acid [cytosol]. MAR09741, no gene assigned.
- (13Z)-octadecenoic acid [lysosome] → (13Z)-octadecenoic acid [cytosol]. MAR09742, no gene assigned.
- (13Z,16Z)-docosadienoic acid [lysosome] → (13Z,16Z)-docosadienoic acid [cytosol]. MAR09743, no gene assigned.
- (4Z,7Z,10Z,13Z,16Z)-DPA [lysosome] → (4Z,7Z,10Z,13Z,16Z)-DPA [cytosol]. MAR09744, no gene assigned.
- (6Z,9Z)-octadecadienoic acid [lysosome] → (6Z,9Z)-octadecadienoic acid [cytosol]. MAR09745, no gene assigned.
- (6Z,9Z,12Z,15Z,18Z)-TPA [lysosome] → (6Z,9Z,12Z,15Z,18Z)-TPA [cytosol]. MAR09746, no gene assigned.
- (6Z,9Z,12Z,15Z,18Z,21Z)-THA [lysosome] → (6Z,9Z,12Z,15Z,18Z,21Z)-THA [cytosol]. MAR09747, no gene assigned.
- (7Z)-octadecenoic acid [lysosome] → (7Z)-octadecenoic acid [cytosol]. MAR09748, no gene assigned.
- (7Z)-tetradecenoic acid [lysosome] → (7Z)-tetradecenoic acid [cytosol]. MAR09749, no gene assigned.
- (9E)-tetradecenoic acid [lysosome] → (9E)-tetradecenoic acid [cytosol]. MAR09750, no gene assigned.
- (9Z,12Z,15Z,18Z)-TTA [lysosome] → (9Z,12Z,15Z,18Z)-TTA [cytosol]. MAR09751, no gene assigned.
- (9Z,12Z,15Z,18Z,21Z)-TPA [lysosome] → (9Z,12Z,15Z,18Z,21Z)-TPA [cytosol]. MAR09752, no gene assigned.
- 10,13,16,19-docosatetraenoic acid [lysosome] → 10,13,16,19-docosatetraenoic acid [cytosol]. MAR09753, no gene assigned.
- 10,13,16-docosatriynoic acid [lysosome] → 10,13,16-docosatriynoic acid [cytosol]. MAR09754, no gene assigned.
- 12,15,18,21-tetracosatetraenoic acid [lysosome] → 12,15,18,21-tetracosatetraenoic acid [cytosol]. MAR09755, no gene assigned.
- 13,16,19-docosatrienoic acid [lysosome] → 13,16,19-docosatrienoic acid [cytosol]. MAR09756, no gene assigned.
- 7-palmitoleic acid [lysosome] → 7-palmitoleic acid [cytosol]. MAR09757, no gene assigned.
- 8,11-eicosadienoic acid [lysosome] → 8,11-eicosadienoic acid [cytosol]. MAR09758, no gene assigned.
- 9-eicosenoic acid [lysosome] → 9-eicosenoic acid [cytosol]. MAR09759, no gene assigned.
- 9-heptadecylenic acid [lysosome] → 9-heptadecylenic acid [cytosol]. MAR09760, no gene assigned.
- adrenic acid [lysosome] → adrenic acid [cytosol]. MAR09761, no gene assigned.
- arachidonate [lysosome] → arachidonate [cytosol]. MAR09762, no gene assigned.
- behenic acid [lysosome] → behenic acid [cytosol]. MAR09763, no gene assigned.
- cerotic acid [lysosome] → cerotic acid [cytosol]. MAR09764, no gene assigned.
- cis-cetoleic acid [lysosome] → cis-cetoleic acid [cytosol]. MAR09765, no gene assigned.
- cis-erucic acid [lysosome] → cis-erucic acid [cytosol]. MAR09766, no gene assigned.
- cis-gondoic acid [lysosome] → cis-gondoic acid [cytosol]. MAR09767, no gene assigned.
- cis-vaccenic acid [lysosome] → cis-vaccenic acid [cytosol]. MAR09768, no gene assigned.
- DHA [lysosome] → DHA [cytosol]. MAR09769, no gene assigned.
- dihomo-gamma-linolenate [lysosome] → dihomo-gamma-linolenate [cytosol]. MAR09770, no gene assigned.
- DPA [lysosome] → DPA [cytosol]. MAR09771, no gene assigned.
- eicosanoate [lysosome] → eicosanoate [cytosol]. MAR09772, no gene assigned.
- elaidate [lysosome] → elaidate [cytosol]. MAR09773, no gene assigned.
- EPA [lysosome] → EPA [cytosol]. MAR09774, no gene assigned.
- gamma-linolenate [lysosome] → gamma-linolenate [cytosol]. MAR09775, no gene assigned.
- heneicosanoic acid [lysosome] → heneicosanoic acid [cytosol]. MAR09776, no gene assigned.
- lauric acid [lysosome] → lauric acid [cytosol]. MAR09777, no gene assigned.
- lignocerate [lysosome] → lignocerate [cytosol]. MAR09778, no gene assigned.
- linoleate [lysosome] → linoleate [cytosol]. MAR09779, no gene assigned.
- linolenate [lysosome] → linolenate [cytosol]. MAR09780, no gene assigned.
- margaric acid [lysosome] → margaric acid [cytosol]. MAR09781, no gene assigned.
- mead acid [lysosome] → mead acid [cytosol]. MAR09782, no gene assigned.
- myristic acid [lysosome] → myristic acid [cytosol]. MAR09783, no gene assigned.
- nervonic acid [lysosome] → nervonic acid [cytosol]. MAR09784, no gene assigned.
- ATP [cytosol] + H2O [cytosol] + nervonic acid [cytosol] → ADP [cytosol] + H+ [cytosol] + nervonic acid [extracellular] + Pi [cytosol]. MAR00339, encoded by ABCA1.
- nervonic acid [extracellular] → nervonic acid [cytosol]. MAR00336, encoded by SLC27A6 or FABP3 or SLC27A1 or CD36 or SLC27A3 or FABP2 or FABP1 or FABP7 or FABP5 or SLC27A4 or FABP6 or FABP4 or FABP12 or FABP9.
- Na+ [extracellular] + nervonic acid [extracellular] → Na+ [cytosol] + nervonic acid [cytosol]. MAR08947 (EC 6.2.1.-), encoded by SLC27A6 or SLC27A1 or SLC27A3 or SLC27A4.
- ATP [cytosol] + H2O [cytosol] + nervonic acid [extracellular] → ADP [cytosol] + H+ [cytosol] + nervonic acid [cytosol] + Pi [cytosol]. Transport of 15-Tetracosenoate, Diffusion, encoded by SLC27A5 or SLC27A6 or SLC27A1 or SLC27A2 or SLC27A3 or SLC27A4. PMID 16868315, 17901542, 16357361, 17495600.
- nonadecylic acid [lysosome] → nonadecylic acid [cytosol]. MAR09785, no gene assigned.
- ATP [cytosol] + H2O [cytosol] + nonadecylic acid [cytosol] → ADP [cytosol] + H+ [cytosol] + nonadecylic acid [extracellular] + Pi [cytosol]. MAR00281, encoded by ABCA1.
- nonadecylic acid [extracellular] → nonadecylic acid [cytosol]. MAR00278, encoded by SLC27A6 or FABP3 or SLC27A1 or CD36 or SLC27A3 or FABP2 or FABP1 or FABP7 or FABP5 or SLC27A4 or FABP6 or FABP4 or FABP12 or FABP9.
- oleate [lysosome] → oleate [cytosol]. MAR09786, no gene assigned.
- ATP [cytosol] + H2O [cytosol] + oleate [cytosol] → ADP [cytosol] + H+ [cytosol] + oleate [extracellular] + Pi [cytosol]. MAR00265, encoded by ABCA1. PMID 16858612.
- oleate [extracellular] → oleate [cytosol]. MAR00262, encoded by SLC27A6 or FABP3 or SLC27A1 or CD36 or SLC27A3 or FABP2 or FABP1 or FABP7 or FABP5 or SLC27A4 or FABP6 or FABP4 or FABP12 or FABP9. PMID 12883891, 12856180, 11023036, 1554704, 18021224, 4553030, 793184, 8725559, 8781017, 12739169.
- Na+ [extracellular] + oleate [extracellular] → Na+ [cytosol] + oleate [cytosol]. MAR08940 (EC 6.2.1.-), encoded by SLC27A6 or SLC27A1 or SLC27A3 or SLC27A4.
- ATP [cytosol] + CoA [cytosol] + oleate [extracellular] → AMP [cytosol] + oleoyl-CoA [cytosol] + PPi [cytosol]. Uptake of Octadecenoate, encoded by SLC27A4. PMID 10518211, 20086080, 12856180, 26635907.
- oleoyl-CoA [cytosol] ⇌ oleoyl-CoA [peroxisome]. Fatty Acid Intracellular Transport, no gene assigned.
- oleoyl-CoA [cytosol] ⇌ oleoyl-CoA [mitochondria]. Postulated Transport Reaction (EC 2.3.1.86), no gene assigned.
- omega-3-arachidonic acid [lysosome] → omega-3-arachidonic acid [cytosol]. MAR09787, no gene assigned.
- ATP [cytosol] + H2O [cytosol] + omega-3-arachidonic acid [cytosol] → ADP [cytosol] + H+ [cytosol] + omega-3-arachidonic acid [extracellular] + Pi [cytosol]. MAR00359, encoded by ABCA1.
- omega-3-arachidonic acid [extracellular] → omega-3-arachidonic acid [cytosol]. MAR00356, encoded by SLC27A6 or FABP3 or SLC27A1 or CD36 or SLC27A3 or FABP2 or FABP1 or FABP7 or FABP5 or SLC27A4 or FABP6 or FABP4 or FABP12 or FABP9.
- palmitate [lysosome] → palmitate [cytosol]. MAR09788, no gene assigned.
- palmitolate [lysosome] → palmitolate [cytosol]. MAR09789, no gene assigned.
- pentadecylic acid [lysosome] → pentadecylic acid [cytosol]. MAR09790, no gene assigned.
- ATP [cytosol] + H2O [cytosol] + pentadecylic acid [cytosol] → ADP [cytosol] + H+ [cytosol] + pentadecylic acid [extracellular] + Pi [cytosol]. MAR00215, encoded by ABCA1.
- pentadecylic acid [extracellular] → pentadecylic acid [cytosol]. MAR00212, encoded by SLC27A6 or FABP3 or SLC27A1 or CD36 or SLC27A3 or FABP2 or FABP1 or FABP7 or FABP5 or SLC27A4 or FABP6 or FABP4 or FABP12 or FABP9.
- physeteric acid [lysosome] → physeteric acid [cytosol]. MAR09791, no gene assigned.
- ATP [cytosol] + H2O [cytosol] + physeteric acid [cytosol] → ADP [cytosol] + H+ [cytosol] + physeteric acid [extracellular] + Pi [cytosol]. MAR00211, encoded by ABCA1.
- physeteric acid [extracellular] → physeteric acid [cytosol]. MAR00208, encoded by SLC27A6 or FABP3 or SLC27A1 or CD36 or SLC27A3 or FABP2 or FABP1 or FABP7 or FABP5 or SLC27A4 or FABP6 or FABP4 or FABP12 or FABP9.
- stearate [lysosome] → stearate [cytosol]. MAR09792, no gene assigned.
- ATP [cytosol] + H2O [cytosol] + stearate [cytosol] → ADP [cytosol] + H+ [cytosol] + Pi [cytosol] + stearate [extracellular]. MAR00253, encoded by ABCA1. PMID 16858612.
- stearate [extracellular] → stearate [cytosol]. MAR00248, encoded by SLC27A6 or FABP3 or SLC27A1 or CD36 or SLC27A3 or FABP2 or FABP1 or FABP7 or FABP5 or SLC27A4 or FABP6 or FABP4 or FABP12 or FABP9. PMID 12883891, 12856180, 11023036, 1554704, 18021224, 4553030, 793184, 8725559, 8781017, 12739169.
- Na+ [extracellular] + stearate [extracellular] → Na+ [cytosol] + stearate [cytosol]. MAR08941 (EC 6.2.1.-), encoded by SLC27A6 or SLC27A1 or SLC27A3 or SLC27A4.
- ATP [cytosol] + CoA [cytosol] + stearate [extracellular] → AMP [cytosol] + PPi [cytosol] + stearoyl-CoA [cytosol]. Uptake of Octadecanoate (N-C18:0), no gene assigned. PMID 10518211, 20086080, 12856180, 26635907.
- stearoyl-CoA [cytosol] ⇌ stearoyl-CoA [peroxisome]. Fatty Acid Intracellular Transport (EC 2.4.99.7), no gene assigned.
- ATP [cytosol] + H2O [cytosol] + stearoyl-CoA [cytosol] → ADP [cytosol] + H+ [cytosol] + Pi [cytosol] + stearoyl-CoA [peroxisome]. Transport of Stearoyl Coenzyme A from Cytosol to Peroxisomes, encoded by ABCD1. PMID 10856709, 9063439, 11257506.
- stearidonic acid [lysosome] → stearidonic acid [cytosol]. MAR09793, encoded by SLC27A5.
- ATP [cytosol] + H2O [cytosol] + stearidonic acid [cytosol] → ADP [cytosol] + H+ [cytosol] + Pi [cytosol] + stearidonic acid [extracellular]. MAR00355, encoded by ABCA1.
- stearidonic acid [extracellular] → stearidonic acid [cytosol]. MAR00352, encoded by SLC27A6 or FABP3 or SLC27A1 or CD36 or SLC27A3 or FABP2 or FABP1 or FABP7 or FABP5 or SLC27A4 or FABP6 or FABP4 or FABP12 or FABP9.
- tricosanoic acid [lysosome] → tricosanoic acid [cytosol]. MAR09794, no gene assigned.
- ATP [cytosol] + H2O [cytosol] + tricosanoic acid [cytosol] → ADP [cytosol] + H+ [cytosol] + Pi [cytosol] + tricosanoic acid [extracellular]. MAR00329, encoded by ABCA1.
- tricosanoic acid [extracellular] → tricosanoic acid [cytosol]. MAR00326, encoded by SLC27A6 or FABP3 or SLC27A1 or CD36 or SLC27A3 or FABP2 or FABP1 or FABP7 or FABP5 or SLC27A4 or FABP6 or FABP4 or FABP12 or FABP9.
- tridecylic acid [lysosome] → tridecylic acid [cytosol]. MAR09795, no gene assigned.
- ATP [cytosol] + H2O [cytosol] + tridecylic acid [cytosol] → ADP [cytosol] + H+ [cytosol] + Pi [cytosol] + tridecylic acid [extracellular]. MAR00194, encoded by ABCA1.
- tridecylic acid [extracellular] → tridecylic acid [cytosol]. MAR00191, encoded by SLC27A6 or FABP3 or SLC27A1 or CD36 or SLC27A3 or FABP2 or FABP1 or FABP7 or FABP5 or SLC27A4 or FABP6 or FABP4 or FABP12 or FABP9.
- ximenic acid [lysosome] → ximenic acid [cytosol]. MAR09796, no gene assigned.
- ATP [cytosol] + H2O [cytosol] + ximenic acid [cytosol] → ADP [cytosol] + H+ [cytosol] + Pi [cytosol] + ximenic acid [extracellular]. MAR00347, encoded by ABCA1.
- ximenic acid [extracellular] → ximenic acid [cytosol]. MAR00344, encoded by SLC27A6 or FABP3 or SLC27A1 or CD36 or SLC27A3 or FABP2 or FABP1 or FABP7 or FABP5 or SLC27A4 or FABP6 or FABP4 or FABP12 or FABP9.
- CDP-ethanolamine [cytosol] ⇌ CDP-ethanolamine [Golgi apparatus]. MAR00652, no gene assigned.
- CMP [cytosol] ⇌ CMP [Golgi apparatus]. MAR00717, no gene assigned.
- ceramide pool [cytosol] → ceramide pool [Golgi apparatus]. MAR00731, encoded by CERT1.
- CoA [cytosol] ⇌ CoA [Golgi apparatus]. MAR00732, no gene assigned.
- H2O [cytosol] ⇌ H2O [Golgi apparatus]. MAR04892, no gene assigned.
- O2 [cytosol] ⇌ O2 [Golgi apparatus]. MAR04902, no gene assigned.
- disialyl-T antigen [Golgi apparatus] → disialyl-T antigen [cytosol]. MAR04955, no gene assigned.
- disialyl-T antigen [cytosol] ⇌ disialyl-T antigen [extracellular]. MAR07173, no gene assigned.
- PI pool [cytosol] ⇌ PI pool [Golgi apparatus]. MAR06577, no gene assigned.
- ATP [cytosol] ⇌ ATP [Golgi apparatus]. MAR06578, encoded by ARCN1 or COPE or COPB1 or COPG2 or COPG1 or COPB2.
- Xyl-L-Ser-[protein] [endoplasmic reticulum] → Xyl-L-Ser-[protein] [Golgi apparatus]. MAR07201, no gene assigned.
- [protein]-L-serine [cytosol] ⇌ [protein]-L-serine [Golgi apparatus]. MAR07431, no gene assigned.
- UDP-N-acetylglucosamine [cytosol] → UDP-N-acetylglucosamine [Golgi apparatus]. MAR07435, no gene assigned.
- sialyl-Tn antigen [Golgi apparatus] → sialyl-Tn antigen [cytosol]. MAR07437, no gene assigned.
- sialyl-Tn antigen [cytosol] ⇌ sialyl-Tn antigen [extracellular]. MAR07184, no gene assigned.
- CMP [Golgi apparatus] + CMP-N-acetylneuraminate [cytosol] ⇌ CMP [cytosol] + CMP-N-acetylneuraminate [Golgi apparatus]. MAR07693, encoded by SLC35A1.
- H+ [cytosol] + K+ [Golgi apparatus] ⇌ H+ [Golgi apparatus] + K+ [cytosol]. MAR07694, encoded by SLC9A7 or SLC9A8.
- H+ [cytosol] + Na+ [Golgi apparatus] ⇌ H+ [Golgi apparatus] + Na+ [cytosol]. MAR07695, encoded by SLC9A7 or SLC9A8.
- PAPS [cytosol] ⇌ PAPS [Golgi apparatus]. MAR07740, encoded by SLC35B2.
- GDP [cytosol] + H+ [cytosol] ⇌ GDP [Golgi apparatus] + H+ [Golgi apparatus]. MAR07743, encoded by KPNA6 or XPO7 or XPO6.
- H+ [cytosol] ⇌ H+ [Golgi apparatus]. MAR07793, no gene assigned.
- cGMP [cytosol] ⇌ cGMP [Golgi apparatus]. MAR08084, no gene assigned.
- cAMP [cytosol] ⇌ cAMP [Golgi apparatus]. MAR08086, no gene assigned.
- gal-glcnac-gal-globoside [cytosol] ⇌ gal-glcnac-gal-globoside [Golgi apparatus]. MAR08153, no gene assigned.
- sialyl(1,3)-sialyl(2,6)-galactosylgloboside [cytosol] ⇌ sialyl(1,3)-sialyl(2,6)-galactosylgloboside [Golgi apparatus]. MAR08157, no gene assigned.
- sialyl(2,3)-sialyl(2,6)-galactosylgloboside [cytosol] ⇌ sialyl(2,3)-sialyl(2,6)-galactosylgloboside [Golgi apparatus]. MAR08160, no gene assigned.
- disialylgalactosylgloboside [cytosol] ⇌ disialylgalactosylgloboside [Golgi apparatus]. MAR08163, no gene assigned.
- beta-GalNAc-globoside [cytosol] ⇌ beta-GalNAc-globoside [Golgi apparatus]. MAR08195, no gene assigned.
- alpha-GalNAc-globoside [cytosol] ⇌ alpha-GalNAc-globoside [Golgi apparatus]. MAR08199, no gene assigned.
- D-galactosyl-N-acylsphingosine [cytosol] ⇌ D-galactosyl-N-acylsphingosine [Golgi apparatus]. MAR08205, no gene assigned.
- sulfatide galactocerebroside [cytosol] ⇌ sulfatide galactocerebroside [Golgi apparatus]. MAR08207, no gene assigned.
- digalactosylceramidesulfate [cytosol] ⇌ digalactosylceramidesulfate [Golgi apparatus]. MAR08213, no gene assigned.
- digalactosylceramide [cytosol] ⇌ digalactosylceramide [Golgi apparatus]. MAR08215, no gene assigned.
- fucosyl-galactosylgloboside [cytosol] ⇌ fucosyl-galactosylgloboside [Golgi apparatus]. MAR08222, no gene assigned.
- 9-O-acetylated-GD3 [cytosol] ⇌ 9-O-acetylated-GD3 [Golgi apparatus]. MAR08230, no gene assigned.
- 9-O-acetylated-GT3 [cytosol] ⇌ 9-O-acetylated-GT3 [Golgi apparatus]. MAR08232, no gene assigned.
- SM pool [cytosol] ⇌ SM pool [Golgi apparatus]. MAR08241, no gene assigned.
- SM pool [Golgi apparatus] → SM pool [extracellular]. Vesicle Transport of Sphingomyelin from Golgi to Extracellular, no gene assigned.
- ATP [lysosome] + H2O [lysosome] + SM pool [extracellular] → ADP [lysosome] + H+ [lysosome] + Pi [lysosome] + SM pool [lysosome]. Endocytosis of Sphingomyelin, no gene assigned.
- galgalgalthcrm heparan sulfate [cytosol] ⇌ galgalgalthcrm heparan sulfate [Golgi apparatus]. MAR08252, no gene assigned.
- fucacgalfucgalacglcgalgluside heparan sulfate [cytosol] ⇌ fucacgalfucgalacglcgalgluside heparan sulfate [Golgi apparatus]. MAR08265, no gene assigned.
- fucgalfucgalacglcgalgluside heparan sulfate [cytosol] ⇌ fucgalfucgalacglcgalgluside heparan sulfate [Golgi apparatus]. MAR08269, no gene assigned.
- glycolipid [cytosol] ⇌ glycolipid [Golgi apparatus]. MAR08272, no gene assigned.
- galfuc12gal14acglcgalgluside heparan sulfate [cytosol] ⇌ galfuc12gal14acglcgalgluside heparan sulfate [Golgi apparatus]. MAR08282, no gene assigned.
- type III A glycolipid [cytosol] ⇌ type III A glycolipid [Golgi apparatus]. MAR08289, no gene assigned.
- type IIIAb [cytosol] ⇌ type IIIAb [Golgi apparatus]. MAR08296, no gene assigned.
- galfucgalacglcgal14acglcgalgluside heparan sulfate [cytosol] ⇌ galfucgalacglcgal14acglcgalgluside heparan sulfate [Golgi apparatus]. MAR08299, no gene assigned.
- galfucgalacglcgal14acglcgalgluside heparan sulfate [Golgi apparatus] ⇌ G00083 [cytosol]. Blood Group Intracellular Transport (EC 3.2.1.23), no gene assigned.
- G00083 [cytosol] ⇌ G00083 [extracellular]. MAR09646, no gene assigned.
- galgalfucfucgalacglcgalacglcgal14acglcgalgluside heparan sulfate [cytosol] ⇌ galgalfucfucgalacglcgalacglcgal14acglcgalgluside heparan sulfate [Golgi apparatus]. MAR08303, no gene assigned.
- fucfucfucgalacglc13galacglcgal14acglcgalgluside heparan sulfate [cytosol] ⇌ fucfucfucgalacglc13galacglcgal14acglcgalgluside heparan sulfate [Golgi apparatus]. MAR08310, no gene assigned.
- fucfuc132galacglcgal14acglcgalgluside heparan sulfate [cytosol] ⇌ fucfuc132galacglcgal14acglcgalgluside heparan sulfate [Golgi apparatus]. MAR08312, no gene assigned.
- fucfucfucgalacglcgal14acglcgalgluside heparan sulfate [cytosol] ⇌ fucfucfucgalacglcgal14acglcgalgluside heparan sulfate [Golgi apparatus]. MAR08314, no gene assigned.
- IV3Neu5Ac,III4Fuc-Lc4Cer [cytosol] ⇌ IV3Neu5Ac,III4Fuc-Lc4Cer [Golgi apparatus]. MAR08320, no gene assigned.
- lacto-N-fucopentaosyl-III-ceramide [cytosol] ⇌ lacto-N-fucopentaosyl-III-ceramide [Golgi apparatus]. MAR08323, no gene assigned.
- 3,8-LD1 [cytosol] ⇌ 3,8-LD1 [Golgi apparatus]. MAR08328, no gene assigned.
- III3Fuc-nLc6Cer [cytosol] ⇌ III3Fuc-nLc6Cer [Golgi apparatus]. MAR08335, no gene assigned.
- VI3NeuAc-nLc6Cer [cytosol] ⇌ VI3NeuAc-nLc6Cer [Golgi apparatus]. MAR08338, no gene assigned.
- CO2 [cytosol] ⇌ CO2 [Golgi apparatus]. MAR08673, no gene assigned.
- PAP [Golgi apparatus] → PAP [cytosol]. MAR08793, no gene assigned.
- Pi [Golgi apparatus] → Pi [cytosol]. MAR08834, no gene assigned.
- UDP-galactose [cytosol] → UDP-galactose [Golgi apparatus]. MAR08856, no gene assigned.
- IV3NeuAc,III3Fuc-nLc4Cer [cytosol] ⇌ IV3NeuAc,III3Fuc-nLc4Cer [Golgi apparatus]. MAR08874, no gene assigned.
- GD1beta [cytosol] ⇌ GD1beta [Golgi apparatus]. MAR08880, no gene assigned.
- GD1c [cytosol] ⇌ GD1c [Golgi apparatus]. MAR08882, no gene assigned.
- GP1calpha [cytosol] ⇌ GP1calpha [Golgi apparatus]. MAR08895, no gene assigned.
- GP1c [cytosol] ⇌ GP1c [Golgi apparatus]. MAR08897, no gene assigned.
- GQ1balpha [cytosol] ⇌ GQ1balpha [Golgi apparatus]. MAR08900, no gene assigned.
- GQ1b [cytosol] ⇌ GQ1b [Golgi apparatus]. MAR08902, no gene assigned.
- GT1a [cytosol] ⇌ GT1a [Golgi apparatus]. MAR08904, no gene assigned.
- mannose [Golgi apparatus] → mannose [cytosol]. MAR08920, no gene assigned.
- 1,2-diacylglycerol-LD-TAG pool [Golgi apparatus] → 1,2-diacylglycerol-LD-TAG pool [cytosol]. MAR09664, no gene assigned.
- AMP [Golgi apparatus] ⇌ AMP [cytosol]. MAR09665, no gene assigned.
- phosphatidate-LD-PC pool [Golgi apparatus] → phosphatidate-LD-PC pool [cytosol]. MAR09666, no gene assigned.
- phosphatidate-LD-PC pool [cytosol] ⇌ phosphatidate-LD-PC pool [mitochondria]. phosphatidate-LD-PC pool transport(Cytosol to Mitochondria), no gene assigned.
- n5m2masn [Golgi apparatus] ⇌ n5m2masn [cytosol]. MAR09667, no gene assigned.
- n5m2masn [cytosol] ⇌ n5m2masn [extracellular]. MAR09648, no gene assigned.
- glcnac-alpha-1,4-core 2 [Golgi apparatus] ⇌ glcnac-alpha-1,4-core 2 [cytosol]. MAR09668, no gene assigned.
- glcnac-alpha-1,4-core 2 [cytosol] ⇌ glcnac-alpha-1,4-core 2 [extracellular]. MAR09655, no gene assigned.
- core 5 [Golgi apparatus] ⇌ core 5 [cytosol]. MAR09669, no gene assigned.
- core 5 [cytosol] ⇌ core 5 [extracellular]. MAR09660, no gene assigned.
- core 7 [Golgi apparatus] ⇌ core 7 [cytosol]. MAR09670, no gene assigned.
- core 7 [cytosol] ⇌ core 7 [extracellular]. MAR09661, no gene assigned.
- core 8 [Golgi apparatus] ⇌ core 8 [cytosol]. MAR09671, no gene assigned.
- core 8 [cytosol] ⇌ core 8 [extracellular]. MAR09662, no gene assigned.
- G00032 [Golgi apparatus] → G00032 [extracellular]. MAR07182, no gene assigned.
- G00022 [Golgi apparatus] → G00022 [extracellular]. MAR07330, no gene assigned.
- D-glucitol [cytosol] ⇌ D-glucitol [Golgi apparatus]. MAR04313, encoded by ARCN1 or COPE or COPB1 or COPG2 or COPG1 or COPB2.
- (alpha-D-mannosyl)8-beta-D-mannosyl-diacetylchitobiosyl-L-asparagine (protein) [endoplasmic reticulum] → (alpha-D-mannosyl)8-beta-D-mannosyl-diacetylchitobiosyl-L-asparagine (protein) [Golgi apparatus]. MAR07307, no gene assigned.
- 5beta-cholestan-3alpha,7alpha,12alpha-triol [cytosol] ⇌ 5beta-cholestan-3alpha,7alpha,12alpha-triol [endoplasmic reticulum]. MAR01809, no gene assigned.
- ceramide pool [cytosol] ⇌ ceramide pool [endoplasmic reticulum]. MAR00730, encoded by CERT1 or VAPB or CSNK1G2 or PPM1L or PRKD1. PMID 10856719.
- glucosylceramide pool [cytosol] → glucosylceramide pool [endoplasmic reticulum]. MAR00768, encoded by CERT1. PMID 10856719.
- 5(S)-HETE [cytosol] → 5(S)-HETE [endoplasmic reticulum]. MAR00966, no gene assigned.
- GSH [cytosol] ⇌ GSH [endoplasmic reticulum]. MAR01035, no gene assigned.
- 5-oxo-6-trans-LTB4 [cytosol] ⇌ 5-oxo-6-trans-LTB4 [endoplasmic reticulum]. MAR01143, no gene assigned.
- 5-oxo-(6E)-12-epi-LTB4 [cytosol] ⇌ 5-oxo-(6E)-12-epi-LTB4 [endoplasmic reticulum]. MAR01189, no gene assigned.
- 10,11-dihydro-20-trihydroxy-LTB4 [endoplasmic reticulum] → 10,11-dihydro-20-trihydroxy-LTB4 [cytosol]. MAR01240, no gene assigned.
- 20-CoA-20-oxo-LTB4 [cytosol] ⇌ 20-CoA-20-oxo-LTB4 [endoplasmic reticulum]. MAR01252, no gene assigned.
- 10,11-dihydro-LTB4-CoA [cytosol] → 10,11-dihydro-LTB4-CoA [endoplasmic reticulum]. MAR01269, no gene assigned.
- 2 H+ [cytosol] + prostaglandin G1 [cytosol] ⇌ H2O [endoplasmic reticulum] + prostaglandin H1 [cytosol]. MAR01392 (EC 1.14.99.1), encoded by PTGS2 or PTGS1.
- pregnenolone [cytosol] ⇌ pregnenolone [endoplasmic reticulum]. MAR01937, no gene assigned.
- cortisol [cytosol] ⇌ cortisol [endoplasmic reticulum]. MAR01998, no gene assigned.
- estrone [cytosol] ⇌ estrone [endoplasmic reticulum]. MAR02039, no gene assigned.
- estrone-2,3-quinone [cytosol] ⇌ estrone-2,3-quinone [endoplasmic reticulum]. MAR02066, no gene assigned.
- estrone-3,4-quinone [cytosol] ⇌ estrone-3,4-quinone [endoplasmic reticulum]. MAR02081, no gene assigned.
- 17beta-estradiol-3,4-quinone [cytosol] ⇌ 17beta-estradiol-3,4-quinone [endoplasmic reticulum]. MAR02092, no gene assigned.
- 17beta-estradiol-2,3-quinone [cytosol] ⇌ 17beta-estradiol-2,3-quinone [endoplasmic reticulum]. MAR02103, no gene assigned.
- leukotriene B5 [cytosol] ⇌ leukotriene B5 [endoplasmic reticulum]. MAR02554, no gene assigned.
- 6-phospho-D-gluconate [cytosol] ⇌ 6-phospho-D-gluconate [endoplasmic reticulum]. MAR03953, no gene assigned.
- AMP [cytosol] + ATP [endoplasmic reticulum] ⇌ AMP [endoplasmic reticulum] + ATP [cytosol]. MAR04846, no gene assigned. PMID 14598172, 18406340, 9759482.
- glucose-6-phosphate [cytosol] ⇌ glucose-6-phosphate [endoplasmic reticulum]. alpha-D-Glucose 6-phosphate ketol-isomerase, encoded by SLC37A4. PMID 11879177, 12062448.
- ribose-5-phosphate [cytosol] ⇌ ribose-5-phosphate [endoplasmic reticulum]. MAR04876, no gene assigned.
- ribulose-5-phosphate [cytosol] ⇌ ribulose-5-phosphate [endoplasmic reticulum]. MAR04877, no gene assigned. PMID 16756494.
- H2O [cytosol] ⇌ H2O [endoplasmic reticulum]. MAR04883, no gene assigned. PMID 3888072, 4684694.
- O2 [cytosol] ⇌ O2 [endoplasmic reticulum]. MAR04894, no gene assigned.
- ADP [endoplasmic reticulum] + ATP [cytosol] → ADP [cytosol] + ATP [endoplasmic reticulum]. ATP:ADP phosphatransferase, encoded by NME3 or NME4 or NME7 or AK9 or NME6 or NME1 or NME2. PMID 1459, 18406340, 8132483, 14598172.
- CoA [cytosol] ⇌ CoA [endoplasmic reticulum]. MAR04913, no gene assigned. PMID 14598172.
- CO2 [cytosol] ⇌ CO2 [endoplasmic reticulum]. MAR04917, no gene assigned. PMID 3888072, 911815.
- CMP [cytosol] ⇌ CMP [endoplasmic reticulum]. MAR04941, no gene assigned. PMID 7325681.
- N-acetyl-D-mannosamine [endoplasmic reticulum] → N-acetyl-D-mannosamine [extracellular]. MAR05012, no gene assigned.
- apoB100 [cytosol] → apoB100 [endoplasmic reticulum]. MAR05203, no gene assigned. PMID 12006608.
- apoA1 [cytosol] → apoA1 [endoplasmic reticulum]. MAR05205, no gene assigned. PMID 12006608.
- apoC1 [cytosol] → apoC1 [endoplasmic reticulum]. MAR05207, no gene assigned. PMID 12006608.
- apoC2 [cytosol] → apoC2 [endoplasmic reticulum]. MAR05209, no gene assigned. PMID 12006608.
- apoC3 [cytosol] → apoC3 [endoplasmic reticulum]. MAR05210, no gene assigned. PMID 12006608.
- apoE [cytosol] → apoE [endoplasmic reticulum]. MAR05211, no gene assigned. PMID 12006608.
- VLDL [endoplasmic reticulum] → VLDL [extracellular]. MAR05245, no gene assigned.
- VLDL → 10385 TAG-VLDL pool + VLDL remnant in the extracellular. MAR00006 (EC 3.1.1.34, 3.1.1.23), encoded by MGLL or ABHD12 or SDC1 or ABHD6 or LPL or GPIHBP1.
- H2O + TAG-VLDL pool → 1,2-diacylglycerol-VLDL pool + fatty acid-VLDL pool in the extracellular. triacylglycerol acylhydrolase (EC 3.1.1.34), encoded by LPL.
- 1,2-diacylglycerol-VLDL pool + H2O → 1-acylglycerol-VLDL pool + fatty acid-VLDL pool in the extracellular. 1,2-diacyl-sn-glycerol acylhydrolase (EC 3.1.1.34), encoded by LPL.
- 1-acylglycerol-VLDL pool [extracellular] → 1-acylglycerol-VLDL pool [cytosol]. MAR00009, no gene assigned.
- TAG-VLDL pool [extracellular] ⇌ TAG-VLDL pool [cytosol]. Triacylglycerol Transport (EC 3.1.6.2), no gene assigned.
- TAG-VLDL pool [cytosol] ⇌ TAG-VLDL pool [endoplasmic reticulum]. TAG-VLDL pool transport (Cytosol to Endoplasmic reticulum), no gene assigned.
- VLDL remnant [extracellular] → VLDL remnant [lysosome]. MAR05241, encoded by LDLR.
- H+ [cytosol] + Pi [cytosol] ⇌ H+ [endoplasmic reticulum] + Pi [endoplasmic reticulum]. MAR05342, encoded by SLC17A7 or SLC17A3. PMID 8691743.
- PPi [cytosol] ⇌ PPi [endoplasmic reticulum]. MAR05347, no gene assigned. PMID 3031070, 6253473.
- CDP-choline [cytosol] ⇌ CDP-choline [endoplasmic reticulum]. MAR05354, no gene assigned.
- glucose-6-phosphate [cytosol] + Pi [endoplasmic reticulum] → glucose-6-phosphate [endoplasmic reticulum] + Pi [cytosol]. MAR06386, encoded by SLC37A4. PMID 12811562.
- Na+ [cytosol] + Pi [cytosol] ⇌ Na+ [endoplasmic reticulum] + Pi [endoplasmic reticulum]. MAR06387, no gene assigned. PMID 17466261.
- Pi [endoplasmic reticulum] + PPi [cytosol] ⇌ Pi [cytosol] + PPi [endoplasmic reticulum]. MAR06388, no gene assigned. PMID 8691743.
- alpha-tocotrienol [cytosol] ⇌ alpha-tocotrienol [endoplasmic reticulum]. MAR06425, no gene assigned.
- 13-carboxy-alpha-tocotrienol [endoplasmic reticulum] → 13-carboxy-alpha-tocotrienol [cytosol]. MAR06430, no gene assigned.
- 13-carboxy-alpha-tocotrienol [cytosol] → 13-carboxy-alpha-tocotrienol [mitochondria]. MAR06431, no gene assigned.
- 13-carboxy-gamma-tocotrienol [endoplasmic reticulum] → 13-carboxy-gamma-tocotrienol [cytosol]. MAR06445, no gene assigned.
- 13-carboxy-gamma-tocotrienol [cytosol] → 13-carboxy-gamma-tocotrienol [mitochondria]. MAR06446, no gene assigned.
- gamma-tocopherol [cytosol] ⇌ gamma-tocopherol [endoplasmic reticulum]. MAR06463, no gene assigned.
- 13-carboxy-gamma-tocopherol [cytosol] ⇌ 13-carboxy-gamma-tocopherol [endoplasmic reticulum]. MAR06468, no gene assigned.
- alpha-tocopherol [cytosol] ⇌ alpha-tocopherol [endoplasmic reticulum]. MAR06475, no gene assigned.
- 13-carboxy-alpha-tocopherol [endoplasmic reticulum] → 13-carboxy-alpha-tocopherol [cytosol]. MAR06480, no gene assigned.
- 13-carboxy-alpha-tocopherol [cytosol] → 13-carboxy-alpha-tocopherol [mitochondria]. MAR06481, no gene assigned.
- dolichyl-phosphate [endoplasmic reticulum] → dolichyl-phosphate [cytosol]. MAR07257, no gene assigned.
- dolichyl-phosphate-D-mannose [cytosol] → dolichyl-phosphate-D-mannose [endoplasmic reticulum]. MAR07272, no gene assigned.
- G00006 [cytosol] → G00006 [endoplasmic reticulum]. MAR07273, no gene assigned.
- SAM [cytosol] ⇌ SAM [endoplasmic reticulum]. MAR07766, no gene assigned.
- SAH [cytosol] ⇌ SAH [endoplasmic reticulum]. MAR07768, no gene assigned.
- NAD+ [endoplasmic reticulum] → NAD+ [cytosol]. MAR07772, no gene assigned.
- NADH [cytosol] → NADH [endoplasmic reticulum]. MAR07776, no gene assigned.
- NADP+ [endoplasmic reticulum] → NADP+ [cytosol]. MAR07778, no gene assigned.
- NADPH [cytosol] → NADPH [endoplasmic reticulum]. MAR07780, no gene assigned.
- AMP [cytosol] ⇌ AMP [endoplasmic reticulum]. MAR07784, no gene assigned.
- FADH2 [cytosol] → FADH2 [endoplasmic reticulum]. MAR07789, no gene assigned.
- FAD [endoplasmic reticulum] → FAD [cytosol]. MAR07791, no gene assigned.
- 11-deoxycortisol [cytosol] ⇌ 11-deoxycortisol [endoplasmic reticulum]. MAR07929, no gene assigned.
- 11-deoxycorticosterone [cytosol] ⇌ 11-deoxycorticosterone [endoplasmic reticulum]. MAR07933, no gene assigned.
- pregnenolone sulfate [cytosol] ⇌ pregnenolone sulfate [endoplasmic reticulum]. MAR07947, no gene assigned.
- dehydroepiandrosterone [cytosol] ⇌ dehydroepiandrosterone [endoplasmic reticulum]. MAR07953, no gene assigned.
- testosterone [cytosol] ⇌ testosterone [endoplasmic reticulum]. MAR07956, no gene assigned.
- 6beta-hydroxytestosterone [cytosol] ⇌ 6beta-hydroxytestosterone [endoplasmic reticulum]. MAR07960, no gene assigned.
- estrone-glucuronide [cytosol] ⇌ estrone-glucuronide [endoplasmic reticulum]. MAR07963, no gene assigned.
- androsterone-glucuronide [cytosol] ⇌ androsterone-glucuronide [endoplasmic reticulum]. MAR07966, no gene assigned.
- estradiol-17beta [cytosol] ⇌ estradiol-17beta [endoplasmic reticulum]. MAR07969, no gene assigned.
- etiocholan-3alpha-ol-17-one 3-glucuronide [cytosol] ⇌ etiocholan-3alpha-ol-17-one 3-glucuronide [endoplasmic reticulum]. MAR07981, no gene assigned.
- estriol [cytosol] ⇌ estriol [endoplasmic reticulum]. MAR07983, no gene assigned.
- 16-glucuronide-estriol [cytosol] ⇌ 16-glucuronide-estriol [endoplasmic reticulum]. MAR07985, no gene assigned.
- 5-alpha-dihydrotestosterone [cytosol] ⇌ 5-alpha-dihydrotestosterone [endoplasmic reticulum]. MAR07988, no gene assigned.
- 5alpha-dihydrotestosterone-glucuronide [cytosol] ⇌ 5alpha-dihydrotestosterone-glucuronide [endoplasmic reticulum]. MAR07989, no gene assigned.
- N6,N6,N6-trimethyl-L-lysine [endoplasmic reticulum] → N6,N6,N6-trimethyl-L-lysine [cytosol]. MAR08030, no gene assigned.
- N6,N6,N6-trimethyl-L-lysine [cytosol] ⇌ N6,N6,N6-trimethyl-L-lysine [extracellular]. Transport of N6, N6, N6-Trimethyl-L-Lysine, Diffusion, no gene assigned.
- ebastine [cytosol] ⇌ ebastine [endoplasmic reticulum]. MAR08058, no gene assigned.
- hydroxylated-ebastine [cytosol] ⇌ hydroxylated-ebastine [endoplasmic reticulum]. MAR08060, no gene assigned.
- sphingosine-1-phosphate [cytosol] ⇌ sphingosine-1-phosphate [endoplasmic reticulum]. MAR08234, no gene assigned.
- sphingosine [cytosol] ⇌ sphingosine [endoplasmic reticulum]. MAR08236, no gene assigned.
- sphinganine-1-phosphate [cytosol] ⇌ sphinganine-1-phosphate [endoplasmic reticulum]. MAR08239, no gene assigned.
- L-gulono-1,4-lactone [cytosol] → L-gulono-1,4-lactone [endoplasmic reticulum]. MAR08347, no gene assigned.
- D-glucurono-6,3-lactone [cytosol] ⇌ D-glucurono-6,3-lactone [endoplasmic reticulum]. MAR08350, no gene assigned.
- L-gulonate [endoplasmic reticulum] → L-gulonate [cytosol]. MAR08351, no gene assigned.
- acetaldehyde [cytosol] ⇌ acetaldehyde [endoplasmic reticulum]. MAR08358, no gene assigned.
- glucosaminyl-acylphosphatidylinositol [cytosol] → glucosaminyl-acylphosphatidylinositol [endoplasmic reticulum]. MAR08382, no gene assigned.
- androsterone [cytosol] ⇌ androsterone [endoplasmic reticulum]. MAR08594, no gene assigned.
- carbamoyl-phosphate [cytosol] + Pi [cytosol] + PPi [cytosol] ⇌ carbamoyl-phosphate [endoplasmic reticulum] + Pi [endoplasmic reticulum] + PPi [endoplasmic reticulum]. MAR08651, no gene assigned.
- corticosterone [cytosol] ⇌ corticosterone [endoplasmic reticulum]. MAR08681, no gene assigned.
- retinoyl-glucuronide [endoplasmic reticulum] → retinoyl-glucuronide [cytosol]. MAR08715, no gene assigned.
- retinoyl-glucuronide [cytosol] → retinoyl-glucuronide [extracellular]. MAR08714, no gene assigned.
- 13-cis-retinoate [cytosol] → 13-cis-retinoate [endoplasmic reticulum]. MAR08716, no gene assigned.